A KEGG organism pathway
Organism: Listeria ivanovii WSLC3009 (Prokaryotes > Bacteria > Bacilli > Listeria)
Projected from a reference pathway through KEGG orthologs, so not all of it need apply to this organism.
Only part of this genome's gene assignments is listed here.

Genes
- AX25_08145: 6-phosphofructokinase [K00850; EC 2.7.1.11]
- AX25_06890: polyribonucleotide nucleotidyltransferase [K00962; EC 2.7.7.8]
- eno (AX25_12650): enolase [K01689; EC 4.2.1.11]
- AX25_13185: transcription termination factor Rho [K03628]
- AX25_10290: ATP-dependent DNA helicase [K03654; EC 5.6.2.4]
- AX25_14485: ATP-dependent DNA helicase RecQ [K03654; EC 5.6.2.4]
- AX25_06710: RNA-binding protein Hfq [K03666]
- dnaK (AX25_07645): molecular chaperone DnaK [K04043]
- groEL (AX25_10950): molecular chaperone GroEL [K04077; EC 5.6.1.7]
- AX25_04395: DEAD/DEAH box helicase [K05592; EC 5.6.2.7]
- AX25_06440: RNA helicase [K05592; EC 5.6.2.7]
- AX25_12620: ribonuclease R [K12573; EC 3.1.13.1]
- AX25_05265: ribonuclease J [K12574; EC 3.1.-.-]
- AX25_07460: ribonuclease J [K12574; EC 3.1.-.-]
- AX25_07240: ribonuclease [K18682; EC 3.1.-.-]

Name of this pathway: RNA degradation - Listeria ivanovii WSLC3009
KEGG pathway liw03018
Class: Genetic Information Processing > Folding, sorting and degradation
